# Degradation of aromatic compounds - Oscillatoria nigro-viridis
KEGG pathway oni01220
Organism: Oscillatoria nigro-viridis (Prokaryotes > Bacteria > Cyanobacteriota > Phormidium)
Derived from the reference map by orthology, which does not show that the pathway is active here.
Class: Pathway map

[Reactions]
Acetaldehyde => Acetyl-CoA. Acetaldehyde + CoA + NAD+ <=> Acetyl-CoA + NADH + H+ (R00228, EC 1.2.1.10). Catalysed by acetaldehyde dehydrogenase / alcohol dehydrogenase: Osc7112_5389.
2-Carboxy-2,5-dihydro-5-oxofuran-2-acetate => 2-Oxo-2,3-dihydrofuran-5-acetate. 2-Carboxy-2,5-dihydro-5-oxofuran-2-acetate <=> 2-Oxo-2,3-dihydrofuran-5-acetate + CO2 (R03470, EC 4.1.1.44). Catalysed by 4-carboxymuconolactone decarboxylase: Osc7112_4762.
Phenol => 4-Hydroxybenzoate. 4-Hydroxybenzoate <=> Phenol + CO2 (R01238, EC 4.1.1.61). Catalysed by flavin prenyltransferase: Osc7112_4421.
epsilon-Caprolactone => 6-Hydroxyhexanoic acid. epsilon-Caprolactone + H2O <=> 6-Hydroxyhexanoic acid (R03751, EC 3.1.1.17). Catalysed by gluconolactonase: Osc7112_1292, Osc7112_1491.
1-Hydroxymethylnaphthalene => 1-Naphthaldehyde. 1-Hydroxymethylnaphthalene + NAD+ <=> 1-Naphthaldehyde + NADH + H+ (R06917, EC 1.1.1.1). Catalysed by S-(hydroxymethyl)glutathione dehydrogenase / alcohol dehydrogenase: Osc7112_3909; acetaldehyde dehydrogenase / alcohol dehydrogenase: Osc7112_5389.
(2-Naphthyl)methanol => 2-Naphthaldehyde. (2-Naphthyl)methanol + NAD+ <=> 2-Naphthaldehyde + NADH + H+ (R06927, EC 1.1.1.1). Catalysed by S-(hydroxymethyl)glutathione dehydrogenase / alcohol dehydrogenase: Osc7112_3909; acetaldehyde dehydrogenase / alcohol dehydrogenase: Osc7112_5389.
